One subsystem of NT5045 (franciscozorrilla/melanie_screen_GEMs), a genome-scale metabolic model of an organism or community that the file does not name: 4 reactions and 1 gene.
The model file names no subsystems; reactions are grouped by the subsystem or pathway that their identifiers have in BiGG, VMH, KEGG or MetaCyc, so a group may be only a fragment of its pathway.

- ATP + CoA + Hexadecanoate (n-C16:0) → AMP + Palmitoyl-CoA (n-C16:0CoA) + Diphosphate in the cytosol. Fatty acid  CoA ligase  hexadecanoate (EC 6.2.1.3), encoded by NZ_NNSR01000069_1_105.
- ATP + CoA + Hexadecenoate (n-C16:1) → AMP + Hexadecenoyl-CoA (n-C16:1CoA) + Diphosphate in the cytosol. Fatty acid  CoA ligase  hexadecenoate, encoded by NZ_NNSR01000069_1_105.
- ATP + CoA + Octadecenoate (n-C18:1) → AMP + Octadecenoyl-CoA (n-C18:1CoA) + Diphosphate in the cytosol. Fatty acid  CoA ligase  octadecenoate, encoded by NZ_NNSR01000069_1_105.
- ATP + CoA + Arachidic acid → AMP + Diphosphate + Arachidyl coenzyme A in the cytosol. Fatty-acid--CoA ligase, no gene assigned.

Subsystem: Fatty acid activation